A KEGG organism pathway
Organism: Argopecten irradians (bay scallop) (Eukaryotes > Animals > other Protostomes > Mollusks)
The steps and any description are KEGG's general ones. This genome's genes are matched to them by orthology.

Reaction sequence 1
Step 1: Acetyl-[acyl-carrier protein] + Malonyl-[acyl-carrier protein] => Acetoacetyl-[acp]. Acetyl-[acyl-carrier protein] + Malonyl-[acyl-carrier protein] <=> Acetoacetyl-[acp] + CO2 + Acyl-carrier protein (R04355, EC 2.3.1.179, 2.3.1.85). Catalysed by fatty acid synthase, animal type: 138322617, 138323618; 3-oxoacyl-[acyl-carrier-protein] synthase II: 138331944.
Step 2: Acetoacetyl-[acp] => (3R)-3-Hydroxybutanoyl-[acyl-carrier protein]. (3R)-3-Hydroxybutanoyl-[acyl-carrier protein] + NADP+ <=> Acetoacetyl-[acp] + NADPH + H+ (R04533, EC 2.3.1.85). Catalysed by fatty acid synthase, animal type: 138322617, 138323618.
Step 3: (3R)-3-Hydroxybutanoyl-[acyl-carrier protein] => But-2-enoyl-[acyl-carrier protein]. (3R)-3-Hydroxybutanoyl-[acyl-carrier protein] <=> But-2-enoyl-[acyl-carrier protein] + H2O (R04428, EC 2.3.1.85, 4.2.1.-). Catalysed by fatty acid synthase, animal type: 138322617, 138323618; 3-hydroxyacyl-thioester dehydratase, animal type: 138318134.
Step 4: But-2-enoyl-[acyl-carrier protein] => Butyryl-[acp]. Butyryl-[acp] + NADP+ <=> But-2-enoyl-[acyl-carrier protein] + NADPH + H+ (R04430, EC 2.3.1.85, 1.3.1.-). Catalysed by fatty acid synthase, animal type: 138322617, 138323618; mitochondrial enoyl-[acyl-carrier protein] reductase / trans-2-enoyl-CoA reductase: 138328045.
Step 5: Butyryl-[acp] + Malonyl-[acyl-carrier protein] => 3-Oxohexanoyl-[acp]. Butyryl-[acp] + Malonyl-[acyl-carrier protein] <=> 3-Oxohexanoyl-[acp] + CO2 + Acyl-carrier protein (R04952, EC 2.3.1.179, 2.3.1.85). Catalysed by fatty acid synthase, animal type: 138322617, 138323618; 3-oxoacyl-[acyl-carrier-protein] synthase II: 138331944.
Step 6: 3-Oxohexanoyl-[acp] => (3R)-3-Hydroxyhexanoyl-[acyl-carrier protein]. (3R)-3-Hydroxyhexanoyl-[acyl-carrier protein] + NADP+ <=> 3-Oxohexanoyl-[acp] + NADPH + H+ (R04953, EC 2.3.1.85). Catalysed by fatty acid synthase, animal type: 138322617, 138323618.
Step 7: (3R)-3-Hydroxyhexanoyl-[acyl-carrier protein] => trans-Hex-2-enoyl-[acp]. (3R)-3-Hydroxyhexanoyl-[acyl-carrier protein] <=> trans-Hex-2-enoyl-[acp] + H2O (R04954, EC 2.3.1.85, 4.2.1.-). Catalysed by fatty acid synthase, animal type: 138322617, 138323618; 3-hydroxyacyl-thioester dehydratase, animal type: 138318134.
Step 8: trans-Hex-2-enoyl-[acp] => Hexanoyl-[acp]. Hexanoyl-[acp] + NADP+ <=> trans-Hex-2-enoyl-[acp] + NADPH + H+ (R04956, EC 2.3.1.85, 1.3.1.-). Catalysed by fatty acid synthase, animal type: 138322617, 138323618; mitochondrial enoyl-[acyl-carrier protein] reductase / trans-2-enoyl-CoA reductase: 138328045.
Step 9: Hexanoyl-[acp] + Malonyl-[acyl-carrier protein] => 3-Oxooctanoyl-[acp]. Hexanoyl-[acp] + Malonyl-[acyl-carrier protein] <=> 3-Oxooctanoyl-[acp] + CO2 + Acyl-carrier protein (R04957, EC 2.3.1.179, 2.3.1.85). Catalysed by fatty acid synthase, animal type: 138322617, 138323618; 3-oxoacyl-[acyl-carrier-protein] synthase II: 138331944.
Step 10: 3-Oxooctanoyl-[acp] => (3R)-3-Hydroxyoctanoyl-[acyl-carrier protein]. (3R)-3-Hydroxyoctanoyl-[acyl-carrier protein] + NADP+ <=> 3-Oxooctanoyl-[acp] + NADPH + H+ (R04536, EC 2.3.1.85). Catalysed by fatty acid synthase, animal type: 138322617, 138323618.
Step 11: (3R)-3-Hydroxyoctanoyl-[acyl-carrier protein] => trans-Oct-2-enoyl-[acp]. (3R)-3-Hydroxyoctanoyl-[acyl-carrier protein] <=> trans-Oct-2-enoyl-[acp] + H2O (R04537, EC 2.3.1.85, 4.2.1.-). Catalysed by fatty acid synthase, animal type: 138322617, 138323618; 3-hydroxyacyl-thioester dehydratase, animal type: 138318134.
Step 12: trans-Oct-2-enoyl-[acp] => Octanoyl-[acp]. Octanoyl-[acp] + NADP+ <=> trans-Oct-2-enoyl-[acp] + NADPH + H+ (R04959, EC 2.3.1.85, 1.3.1.-). Catalysed by fatty acid synthase, animal type: 138322617, 138323618; mitochondrial enoyl-[acyl-carrier protein] reductase / trans-2-enoyl-CoA reductase: 138328045.
Step 13: Octanoyl-[acp] + Malonyl-[acyl-carrier protein] => 3-Oxodecanoyl-[acp]. Octanoyl-[acp] + Malonyl-[acyl-carrier protein] <=> 3-Oxodecanoyl-[acp] + CO2 + Acyl-carrier protein (R04960, EC 2.3.1.179, 2.3.1.85). Catalysed by fatty acid synthase, animal type: 138322617, 138323618; 3-oxoacyl-[acyl-carrier-protein] synthase II: 138331944.
Step 14: 3-Oxodecanoyl-[acp] => (3R)-3-Hydroxydecanoyl-[acyl-carrier protein]. (3R)-3-Hydroxydecanoyl-[acyl-carrier protein] + NADP+ <=> 3-Oxodecanoyl-[acp] + NADPH (R04534, EC 2.3.1.85). Catalysed by fatty acid synthase, animal type: 138322617, 138323618.
Step 15: (3R)-3-Hydroxydecanoyl-[acyl-carrier protein] => trans-Dec-2-enoyl-[acp]. (3R)-3-Hydroxydecanoyl-[acyl-carrier protein] <=> trans-Dec-2-enoyl-[acp] + H2O (R04535, EC 2.3.1.85, 4.2.1.-). Catalysed by fatty acid synthase, animal type: 138322617, 138323618; 3-hydroxyacyl-thioester dehydratase, animal type: 138318134.
Step 16: trans-Dec-2-enoyl-[acp] => Decanoyl-[acp]. Decanoyl-[acp] + NADP+ <=> trans-Dec-2-enoyl-[acp] + NADPH + H+ (R04962, EC 2.3.1.85, 1.3.1.-). Catalysed by fatty acid synthase, animal type: 138322617, 138323618; mitochondrial enoyl-[acyl-carrier protein] reductase / trans-2-enoyl-CoA reductase: 138328045.
Step 17: Decanoyl-[acp] + Malonyl-[acyl-carrier protein] => 3-Oxododecanoyl-[acp]. Decanoyl-[acp] + Malonyl-[acyl-carrier protein] <=> 3-Oxododecanoyl-[acp] + CO2 + Acyl-carrier protein (R04963, EC 2.3.1.179, 2.3.1.85). Catalysed by fatty acid synthase, animal type: 138322617, 138323618; 3-oxoacyl-[acyl-carrier-protein] synthase II: 138331944.
Step 18: 3-Oxododecanoyl-[acp] => (3R)-3-Hydroxydodecanoyl-[acyl-carrier protein]. (3R)-3-Hydroxydodecanoyl-[acyl-carrier protein] + NADP+ <=> 3-Oxododecanoyl-[acp] + NADPH + H+ (R04964, EC 2.3.1.85). Catalysed by fatty acid synthase, animal type: 138322617, 138323618.
Step 19: (3R)-3-Hydroxydodecanoyl-[acyl-carrier protein] => trans-Dodec-2-enoyl-[acp]. (3R)-3-Hydroxydodecanoyl-[acyl-carrier protein] <=> trans-Dodec-2-enoyl-[acp] + H2O (R04965, EC 2.3.1.85, 4.2.1.-). Catalysed by fatty acid synthase, animal type: 138322617, 138323618; 3-hydroxyacyl-thioester dehydratase, animal type: 138318134.
Step 20: trans-Dodec-2-enoyl-[acp] => Dodecanoyl-[acyl-carrier protein]. Dodecanoyl-[acyl-carrier protein] + NADP+ <=> trans-Dodec-2-enoyl-[acp] + NADPH + H+ (R04725, EC 2.3.1.85, 1.3.1.-). Catalysed by fatty acid synthase, animal type: 138322617, 138323618; mitochondrial enoyl-[acyl-carrier protein] reductase / trans-2-enoyl-CoA reductase: 138328045.
Step 21: Dodecanoyl-[acyl-carrier protein] + Malonyl-[acyl-carrier protein] => 3-Oxotetradecanoyl-[acp]. Dodecanoyl-[acyl-carrier protein] + Malonyl-[acyl-carrier protein] <=> 3-Oxotetradecanoyl-[acp] + CO2 + Acyl-carrier protein (R04726, EC 2.3.1.179, 2.3.1.85). Catalysed by fatty acid synthase, animal type: 138322617, 138323618; 3-oxoacyl-[acyl-carrier-protein] synthase II: 138331944.
Step 22: 3-Oxotetradecanoyl-[acp] => (3R)-3-Hydroxytetradecanoyl-[acyl-carrier protein]. (3R)-3-Hydroxytetradecanoyl-[acyl-carrier protein] + NADP+ <=> 3-Oxotetradecanoyl-[acp] + NADPH + H+ (R04566, EC 2.3.1.85). Catalysed by fatty acid synthase, animal type: 138322617, 138323618.
Step 23: (3R)-3-Hydroxytetradecanoyl-[acyl-carrier protein] => trans-Tetradec-2-enoyl-[acp]. (3R)-3-Hydroxytetradecanoyl-[acyl-carrier protein] <=> trans-Tetradec-2-enoyl-[acp] + H2O (R04568, EC 2.3.1.85, 4.2.1.-). Catalysed by fatty acid synthase, animal type: 138322617, 138323618; 3-hydroxyacyl-thioester dehydratase, animal type: 138318134.
Step 24: trans-Tetradec-2-enoyl-[acp] => Tetradecanoyl-[acp]. Tetradecanoyl-[acp] + NADP+ <=> trans-Tetradec-2-enoyl-[acp] + NADPH + H+ (R04967, EC 2.3.1.85, 1.3.1.-). Catalysed by fatty acid synthase, animal type: 138322617, 138323618; mitochondrial enoyl-[acyl-carrier protein] reductase / trans-2-enoyl-CoA reductase: 138328045.
Step 25: Tetradecanoyl-[acp] + Malonyl-[acyl-carrier protein] => 3-Oxohexadecanoyl-[acp]. Tetradecanoyl-[acp] + Malonyl-[acyl-carrier protein] <=> 3-Oxohexadecanoyl-[acp] + CO2 + Acyl-carrier protein (R04968, EC 2.3.1.179, 2.3.1.85). Catalysed by fatty acid synthase, animal type: 138322617, 138323618; 3-oxoacyl-[acyl-carrier-protein] synthase II: 138331944.
Step 26: 3-Oxohexadecanoyl-[acp] => (3R)-3-Hydroxypalmitoyl-[acyl-carrier protein]. (3R)-3-Hydroxypalmitoyl-[acyl-carrier protein] + NADP+ <=> 3-Oxohexadecanoyl-[acp] + NADPH + H+ (R04543, EC 2.3.1.85). Catalysed by fatty acid synthase, animal type: 138322617, 138323618.
Step 27: (3R)-3-Hydroxypalmitoyl-[acyl-carrier protein] => trans-Hexadec-2-enoyl-[acp]. (3R)-3-Hydroxypalmitoyl-[acyl-carrier protein] <=> trans-Hexadec-2-enoyl-[acp] + H2O (R04544, EC 2.3.1.85, 4.2.1.-). Catalysed by fatty acid synthase, animal type: 138322617, 138323618; 3-hydroxyacyl-thioester dehydratase, animal type: 138318134.
Step 28: trans-Hexadec-2-enoyl-[acp] => Hexadecanoyl-[acp]. Hexadecanoyl-[acp] + NADP+ <=> trans-Hexadec-2-enoyl-[acp] + NADPH + H+ (R04970, EC 2.3.1.85, 1.3.1.-). Catalysed by fatty acid synthase, animal type: 138322617, 138323618; mitochondrial enoyl-[acyl-carrier protein] reductase / trans-2-enoyl-CoA reductase: 138328045.

Reaction sequence 2
Step 1: Palmitoyl-CoA => trans-Hexadec-2-enoyl-CoA. Palmitoyl-CoA + FAD <=> trans-Hexadec-2-enoyl-CoA + FADH2 (R01279, EC 1.3.3.6, 1.3.8.7, 1.3.8.8, 1.3.8.9). Catalysed by acyl-CoA oxidase: 138304629, 138308468, 138308670, 138308802, 138309439, 138309815, 138309823, 138309862, 138330541; acyl-CoA dehydrogenase: 138321746; long-chain-acyl-CoA dehydrogenase: 138321237; very long chain acyl-CoA dehydrogenase: 138308182.
Step 2: trans-Hexadec-2-enoyl-CoA <=> (S)-3-Hydroxyhexadecanoyl-CoA. (S)-3-Hydroxyhexadecanoyl-CoA <=> trans-Hexadec-2-enoyl-CoA + H2O (R04738, EC 4.2.1.17). Catalysed by enoyl-CoA hydratase: 138323622; enoyl-CoA hydratase / 3-hydroxyacyl-CoA dehydrogenase / 3,2-trans-enoyl-CoA isomerase: 138314499.
Step 3: (S)-3-Hydroxyhexadecanoyl-CoA <=> 3-Oxopalmitoyl-CoA. (S)-3-Hydroxyhexadecanoyl-CoA + NAD+ <=> 3-Oxopalmitoyl-CoA + NADH + H+ (R04737, EC 1.1.1.35). Catalysed by 3-hydroxyacyl-CoA dehydrogenase: 138324124; enoyl-CoA hydratase / 3-hydroxyacyl-CoA dehydrogenase / 3,2-trans-enoyl-CoA isomerase: 138314499.
Step 4: 3-Oxopalmitoyl-CoA <=> Tetradecanoyl-CoA + Acetyl-CoA. Tetradecanoyl-CoA + Acetyl-CoA <=> CoA + 3-Oxopalmitoyl-CoA (R03991, EC 2.3.1.16). Catalysed by acetyl-CoA acyltransferase 2: 138329687; acetyl-CoA acyltransferase: 138324778; acetyl-CoA acyltransferase 1: 138314156.
Step 5: Tetradecanoyl-CoA => trans-Tetradec-2-enoyl-CoA. Tetradecanoyl-CoA + FAD <=> trans-Tetradec-2-enoyl-CoA + FADH2 (R03990, EC 1.3.3.6, 1.3.8.7, 1.3.8.8, 1.3.8.9). Catalysed by acyl-CoA oxidase: 138304629, 138308468, 138308670, 138308802, 138309439, 138309815, 138309823, 138309862, 138330541; acyl-CoA dehydrogenase: 138321746; long-chain-acyl-CoA dehydrogenase: 138321237; very long chain acyl-CoA dehydrogenase: 138308182.
Step 6: trans-Tetradec-2-enoyl-CoA <=> (S)-3-Hydroxytetradecanoyl-CoA. (S)-3-Hydroxytetradecanoyl-CoA <=> trans-Tetradec-2-enoyl-CoA + H2O (R04740, EC 4.2.1.17). Catalysed by enoyl-CoA hydratase: 138323622; enoyl-CoA hydratase / 3-hydroxyacyl-CoA dehydrogenase / 3,2-trans-enoyl-CoA isomerase: 138314499.
Step 7: (S)-3-Hydroxytetradecanoyl-CoA <=> 3-Oxotetradecanoyl-CoA. (S)-3-Hydroxytetradecanoyl-CoA + NAD+ <=> 3-Oxotetradecanoyl-CoA + NADH (R04739, EC 1.1.1.35). Catalysed by 3-hydroxyacyl-CoA dehydrogenase: 138324124; enoyl-CoA hydratase / 3-hydroxyacyl-CoA dehydrogenase / 3,2-trans-enoyl-CoA isomerase: 138314499.
Step 8: 3-Oxotetradecanoyl-CoA <=> Lauroyl-CoA + Acetyl-CoA. Lauroyl-CoA + Acetyl-CoA <=> CoA + 3-Oxotetradecanoyl-CoA (R03858, EC 2.3.1.16). Catalysed by acetyl-CoA acyltransferase 2: 138329687; acetyl-CoA acyltransferase: 138324778; acetyl-CoA acyltransferase 1: 138314156.
Step 9: Lauroyl-CoA => 2-trans-Dodecenoyl-CoA. Lauroyl-CoA + FAD <=> 2-trans-Dodecenoyl-CoA + FADH2 (R03857, EC 1.3.3.6, 1.3.8.7, 1.3.8.8). Catalysed by acyl-CoA oxidase: 138304629, 138308468, 138308670, 138308802, 138309439, 138309815, 138309823, 138309862, 138330541; acyl-CoA dehydrogenase: 138321746; long-chain-acyl-CoA dehydrogenase: 138321237.
Step 10: 2-trans-Dodecenoyl-CoA <=> (S)-3-Hydroxydodecanoyl-CoA. (S)-3-Hydroxydodecanoyl-CoA <=> 2-trans-Dodecenoyl-CoA + H2O (R04170, EC 4.2.1.17). Catalysed by enoyl-CoA hydratase: 138323622; enoyl-CoA hydratase / 3-hydroxyacyl-CoA dehydrogenase / 3,2-trans-enoyl-CoA isomerase: 138314499.
Step 11: (S)-3-Hydroxydodecanoyl-CoA <=> 3-Oxododecanoyl-CoA. (S)-3-Hydroxydodecanoyl-CoA + NAD+ <=> 3-Oxododecanoyl-CoA + NADH + H+ (R04741, EC 1.1.1.35). Catalysed by 3-hydroxyacyl-CoA dehydrogenase: 138324124; enoyl-CoA hydratase / 3-hydroxyacyl-CoA dehydrogenase / 3,2-trans-enoyl-CoA isomerase: 138314499.
Step 12: 3-Oxododecanoyl-CoA <=> Decanoyl-CoA + Acetyl-CoA. Decanoyl-CoA + Acetyl-CoA <=> CoA + 3-Oxododecanoyl-CoA (R04742, EC 2.3.1.16). Catalysed by acetyl-CoA acyltransferase 2: 138329687; acetyl-CoA acyltransferase: 138324778; acetyl-CoA acyltransferase 1: 138314156.
Step 13: Decanoyl-CoA => trans-Dec-2-enoyl-CoA. Decanoyl-CoA + FAD <=> trans-Dec-2-enoyl-CoA + FADH2 (R04754, EC 1.3.3.6, 1.3.8.7, 1.3.8.8). Catalysed by acyl-CoA oxidase: 138304629, 138308468, 138308670, 138308802, 138309439, 138309815, 138309823, 138309862, 138330541; acyl-CoA dehydrogenase: 138321746; long-chain-acyl-CoA dehydrogenase: 138321237.
Step 14: trans-Dec-2-enoyl-CoA <=> (S)-Hydroxydecanoyl-CoA. (S)-Hydroxydecanoyl-CoA <=> trans-Dec-2-enoyl-CoA + H2O (R04744, EC 4.2.1.17). Catalysed by enoyl-CoA hydratase: 138323622; enoyl-CoA hydratase / 3-hydroxyacyl-CoA dehydrogenase / 3,2-trans-enoyl-CoA isomerase: 138314499.
Step 15: (S)-Hydroxydecanoyl-CoA <=> 3-Oxodecanoyl-CoA. (S)-Hydroxydecanoyl-CoA + NAD+ <=> 3-Oxodecanoyl-CoA + NADH + H+ (R04743, EC 1.1.1.35). Catalysed by 3-hydroxyacyl-CoA dehydrogenase: 138324124; enoyl-CoA hydratase / 3-hydroxyacyl-CoA dehydrogenase / 3,2-trans-enoyl-CoA isomerase: 138314499.
Step 16: 3-Oxodecanoyl-CoA <=> Octanoyl-CoA + Acetyl-CoA. Octanoyl-CoA + Acetyl-CoA <=> CoA + 3-Oxodecanoyl-CoA (R03778, EC 2.3.1.16). Catalysed by acetyl-CoA acyltransferase 2: 138329687; acetyl-CoA acyltransferase: 138324778; acetyl-CoA acyltransferase 1: 138314156.
Step 17: Octanoyl-CoA => trans-Oct-2-enoyl-CoA. Octanoyl-CoA + FAD <=> trans-Oct-2-enoyl-CoA + FADH2 (R03777, EC 1.3.3.6, 1.3.8.7, 1.3.8.8). Catalysed by acyl-CoA oxidase: 138304629, 138308468, 138308670, 138308802, 138309439, 138309815, 138309823, 138309862, 138330541; acyl-CoA dehydrogenase: 138321746; long-chain-acyl-CoA dehydrogenase: 138321237.
Step 18: trans-Oct-2-enoyl-CoA <=> (S)-3-Hydroxyoctanoyl-CoA. (S)-3-Hydroxyoctanoyl-CoA <=> trans-Oct-2-enoyl-CoA + H2O (R04746, EC 4.2.1.17). Catalysed by enoyl-CoA hydratase: 138323622; enoyl-CoA hydratase / 3-hydroxyacyl-CoA dehydrogenase / 3,2-trans-enoyl-CoA isomerase: 138314499.
Step 19: (S)-3-Hydroxyoctanoyl-CoA <=> 3-Oxooctanoyl-CoA. (S)-3-Hydroxyoctanoyl-CoA + NAD+ <=> 3-Oxooctanoyl-CoA + NADH + H+ (R04745, EC 1.1.1.35). Catalysed by 3-hydroxyacyl-CoA dehydrogenase: 138324124; enoyl-CoA hydratase / 3-hydroxyacyl-CoA dehydrogenase / 3,2-trans-enoyl-CoA isomerase: 138314499.
Step 20: 3-Oxooctanoyl-CoA <=> Hexanoyl-CoA + Acetyl-CoA. Hexanoyl-CoA + Acetyl-CoA <=> CoA + 3-Oxooctanoyl-CoA (R04747, EC 2.3.1.16). Catalysed by acetyl-CoA acyltransferase 2: 138329687; acetyl-CoA acyltransferase: 138324778; acetyl-CoA acyltransferase 1: 138314156.
Step 21: Hexanoyl-CoA => trans-Hex-2-enoyl-CoA. Hexanoyl-CoA + FAD <=> trans-Hex-2-enoyl-CoA + FADH2 (R04751, EC 1.3.3.6, 1.3.8.1, 1.3.8.5, 1.3.8.7, 1.3.8.8). Catalysed by acyl-CoA oxidase: 138304629, 138308468, 138308670, 138308802, 138309439, 138309815, 138309823, 138309862, 138330541; butyryl-CoA dehydrogenase: 138332365; acyl-CoA dehydrogenase: 138321746; long-chain-acyl-CoA dehydrogenase: 138321237; short-chain 2-methylacyl-CoA dehydrogenase: 138335314.
Step 22: trans-Hex-2-enoyl-CoA <=> (S)-Hydroxyhexanoyl-CoA. (S)-Hydroxyhexanoyl-CoA <=> trans-Hex-2-enoyl-CoA + H2O (R04749, EC 4.2.1.17). Catalysed by enoyl-CoA hydratase: 138323622; enoyl-CoA hydratase / 3-hydroxyacyl-CoA dehydrogenase / 3,2-trans-enoyl-CoA isomerase: 138314499.
Step 23: (S)-Hydroxyhexanoyl-CoA <=> 3-Oxohexanoyl-CoA. (S)-Hydroxyhexanoyl-CoA + NAD+ <=> 3-Oxohexanoyl-CoA + NADH + H+ (R04748, EC 1.1.1.35). Catalysed by 3-hydroxyacyl-CoA dehydrogenase: 138324124; enoyl-CoA hydratase / 3-hydroxyacyl-CoA dehydrogenase / 3,2-trans-enoyl-CoA isomerase: 138314499.
Step 24: 3-Oxohexanoyl-CoA <=> Butanoyl-CoA + Acetyl-CoA. Acetyl-CoA + Butanoyl-CoA <=> CoA + 3-Oxohexanoyl-CoA (R01177, EC 2.3.1.16, 2.3.1.9). Catalysed by acetyl-CoA C-acetyltransferase: 138328158, 138336692; acetyl-CoA acyltransferase 2: 138329687; acetyl-CoA acyltransferase: 138324778; acetyl-CoA acyltransferase 1: 138314156.
Step 25: Butanoyl-CoA <=> Crotonoyl-CoA. Butanoyl-CoA + FAD <=> FADH2 + Crotonoyl-CoA (R01175, EC 1.3.3.6, 1.3.8.1, 1.3.8.7). Catalysed by acyl-CoA oxidase: 138304629, 138308468, 138308670, 138308802, 138309439, 138309815, 138309823, 138309862, 138330541; butyryl-CoA dehydrogenase: 138332365; acyl-CoA dehydrogenase: 138321746; short-chain 2-methylacyl-CoA dehydrogenase: 138335314.
Step 26: Crotonoyl-CoA <=> (S)-3-Hydroxybutanoyl-CoA. (S)-3-Hydroxybutanoyl-CoA <=> Crotonoyl-CoA + H2O (R03026, EC 4.2.1.17). Catalysed by enoyl-CoA hydratase: 138323622; enoyl-CoA hydratase / 3-hydroxyacyl-CoA dehydrogenase / 3,2-trans-enoyl-CoA isomerase: 138314499.
Step 27: (S)-3-Hydroxybutanoyl-CoA <=> Acetoacetyl-CoA. (S)-3-Hydroxybutanoyl-CoA + NAD+ <=> Acetoacetyl-CoA + NADH + H+ (R01975, EC 1.1.1.35). Catalysed by 3-hydroxyacyl-CoA dehydrogenase: 138324124; enoyl-CoA hydratase / 3-hydroxyacyl-CoA dehydrogenase / 3,2-trans-enoyl-CoA isomerase: 138314499.
Step 28: Acetoacetyl-CoA <=> Acetyl-CoA. 2 Acetyl-CoA <=> CoA + Acetoacetyl-CoA (R00238, EC 2.3.1.16, 2.3.1.9). Catalysed by acetyl-CoA C-acetyltransferase: 138328158, 138336692; acetyl-CoA acyltransferase 2: 138329687; acetyl-CoA acyltransferase: 138324778; acetyl-CoA acyltransferase 1: 138314156.

Reaction sequence 3
Step 1: Acyl-CoA + Acetyl-CoA => 3-Oxoacyl-CoA. Acyl-CoA + Acetyl-CoA <=> CoA + 3-Oxoacyl-CoA (R00391, EC 2.3.1.16). Catalysed by acetyl-CoA acyltransferase 2: 138329687; acetyl-CoA acyltransferase: 138324778.
Step 2: 3-Oxoacyl-CoA => (3S)-3-Hydroxyacyl-CoA. (3S)-3-Hydroxyacyl-CoA + NAD+ <=> 3-Oxoacyl-CoA + NADH + H+ (R01778, EC 1.1.1.35). Catalysed by 3-hydroxyacyl-CoA dehydrogenase: 138324124.
Step 3: (3S)-3-Hydroxyacyl-CoA => trans-2,3-Dehydroacyl-CoA. (3S)-3-Hydroxyacyl-CoA <=> trans-2,3-Dehydroacyl-CoA + H2O (R02685, EC 4.2.1.17). Catalysed by enoyl-CoA hydratase: 138323622.
Step 4: trans-2,3-Dehydroacyl-CoA => Acyl-CoA. Acyl-CoA + NADP+ <=> trans-2,3-Dehydroacyl-CoA + NADPH + H+ (R07162, EC 1.3.1.38). Catalysed by mitochondrial enoyl-[acyl-carrier protein] reductase / trans-2-enoyl-CoA reductase: 138328045.
Step 5: From the substrate of step 1: Butanoyl-CoA + Acetyl-CoA <=> 3-Oxohexanoyl-CoA. Reaction R01177 (138328158, 138336692, 138329687, 138324778, 138314156), as in step 24 of reaction sequence 2.
Step 6: 3-Oxohexanoyl-CoA <=> (S)-Hydroxyhexanoyl-CoA. Reaction R04748 (138324124, 138314499), as in step 23 of reaction sequence 2.
Step 7: (S)-Hydroxyhexanoyl-CoA <=> trans-Hex-2-enoyl-CoA. Reaction R04749 (138323622, 138314499), as in step 22 of reaction sequence 2.
Step 8: trans-Hex-2-enoyl-CoA => Hexanoyl-CoA. trans-Hex-2-enoyl-CoA + NADPH + H+ <=> Hexanoyl-CoA + NADP+ (R06985, EC 1.3.1.38). Catalysed by mitochondrial enoyl-[acyl-carrier protein] reductase / trans-2-enoyl-CoA reductase: 138328045.
Step 9: Hexanoyl-CoA + Acetyl-CoA <=> 3-Oxooctanoyl-CoA. Reaction R04747 (138329687, 138324778, 138314156), as in step 20 of reaction sequence 2.
Step 10: 3-Oxooctanoyl-CoA <=> (S)-3-Hydroxyoctanoyl-CoA. Reaction R04745 (138324124, 138314499), as in step 19 of reaction sequence 2.
Step 11: (S)-3-Hydroxyoctanoyl-CoA <=> trans-Oct-2-enoyl-CoA. Reaction R04746 (138323622, 138314499), as in step 18 of reaction sequence 2.
Step 12: trans-Oct-2-enoyl-CoA => Octanoyl-CoA. Octanoyl-CoA + NADP+ <=> trans-Oct-2-enoyl-CoA + NADPH + H+ (R03776, EC 1.3.1.38). Catalysed by mitochondrial enoyl-[acyl-carrier protein] reductase / trans-2-enoyl-CoA reductase: 138328045.
Step 13: Octanoyl-CoA + Acetyl-CoA <=> 3-Oxodecanoyl-CoA. Reaction R03778 (138329687, 138324778, 138314156), as in step 16 of reaction sequence 2.
Step 14: 3-Oxodecanoyl-CoA <=> (S)-Hydroxydecanoyl-CoA. Reaction R04743 (138324124, 138314499), as in step 15 of reaction sequence 2.
Step 15: (S)-Hydroxydecanoyl-CoA <=> trans-Dec-2-enoyl-CoA. Reaction R04744 (138323622, 138314499), as in step 14 of reaction sequence 2.
Step 16: trans-Dec-2-enoyl-CoA => Decanoyl-CoA. Decanoyl-CoA + NADP+ <=> trans-Dec-2-enoyl-CoA + NADPH + H+ (R04753, EC 1.3.1.38). Catalysed by mitochondrial enoyl-[acyl-carrier protein] reductase / trans-2-enoyl-CoA reductase: 138328045.
Step 17: Decanoyl-CoA + Acetyl-CoA <=> 3-Oxododecanoyl-CoA. Reaction R04742 (138329687, 138324778, 138314156), as in step 12 of reaction sequence 2.
Step 18: 3-Oxododecanoyl-CoA <=> (S)-3-Hydroxydodecanoyl-CoA. Reaction R04741 (138324124, 138314499), as in step 11 of reaction sequence 2.
Step 19: (S)-3-Hydroxydodecanoyl-CoA <=> 2-trans-Dodecenoyl-CoA. Reaction R04170 (138323622, 138314499), as in step 10 of reaction sequence 2.
Step 20: 2-trans-Dodecenoyl-CoA => Lauroyl-CoA. Lauroyl-CoA + NADP+ <=> 2-trans-Dodecenoyl-CoA + NADPH + H+ (R03856, EC 1.3.1.38). Catalysed by mitochondrial enoyl-[acyl-carrier protein] reductase / trans-2-enoyl-CoA reductase: 138328045.
Step 21: Lauroyl-CoA + Acetyl-CoA <=> 3-Oxotetradecanoyl-CoA. Reaction R03858 (138329687, 138324778, 138314156), as in step 8 of reaction sequence 2.
Step 22: 3-Oxotetradecanoyl-CoA <=> (S)-3-Hydroxytetradecanoyl-CoA. Reaction R04739 (138324124, 138314499), as in step 7 of reaction sequence 2.
Step 23: (S)-3-Hydroxytetradecanoyl-CoA <=> trans-Tetradec-2-enoyl-CoA. Reaction R04740 (138323622, 138314499), as in step 6 of reaction sequence 2.
Step 24: trans-Tetradec-2-enoyl-CoA => Tetradecanoyl-CoA. Tetradecanoyl-CoA + NADP+ <=> trans-Tetradec-2-enoyl-CoA + NADPH + H+ (R03989, EC 1.3.1.38). Catalysed by mitochondrial enoyl-[acyl-carrier protein] reductase / trans-2-enoyl-CoA reductase: 138328045.
Step 25: Tetradecanoyl-CoA + Acetyl-CoA <=> 3-Oxopalmitoyl-CoA. Reaction R03991 (138329687, 138324778, 138314156), as in step 4 of reaction sequence 2.
Step 26: 3-Oxopalmitoyl-CoA <=> (S)-3-Hydroxyhexadecanoyl-CoA. Reaction R04737 (138324124, 138314499), as in step 3 of reaction sequence 2.
Step 27: (S)-3-Hydroxyhexadecanoyl-CoA <=> trans-Hexadec-2-enoyl-CoA. Reaction R04738 (138323622, 138314499), as in step 2 of reaction sequence 2.
Step 28: trans-Hexadec-2-enoyl-CoA => Palmitoyl-CoA. Palmitoyl-CoA + NADP+ <=> trans-Hexadec-2-enoyl-CoA + NADPH + H+ (R01278, EC 1.3.1.38). Catalysed by mitochondrial enoyl-[acyl-carrier protein] reductase / trans-2-enoyl-CoA reductase: 138328045.

Reaction sequence 4
Step 1: (6Z,9Z,12Z,15Z,18Z,21Z)-Tetracosahexaenoyl-CoA => (2E,6Z,9Z,12Z,15Z,18Z,21Z)-Tetracosaheptaenoyl-CoA. (6Z,9Z,12Z,15Z,18Z,21Z)-Tetracosahexaenoyl-CoA + Oxygen <=> (2E,6Z,9Z,12Z,15Z,18Z,21Z)-Tetracosaheptaenoyl-CoA + Hydrogen peroxide (R07934, EC 1.3.3.6). Catalysed by acyl-CoA oxidase: 138304629, 138308468, 138308670, 138308802, 138309439, 138309815, 138309823, 138309862, 138330541.
Step 2: (2E,6Z,9Z,12Z,15Z,18Z,21Z)-Tetracosaheptaenoyl-CoA => (3R,6Z,9Z,12Z,15Z,18Z,21Z)-3-Hydroxytetracosahexaenoyl-CoA. (3R,6Z,9Z,12Z,15Z,18Z,21Z)-3-Hydroxytetracosahexaenoyl-CoA <=> (2E,6Z,9Z,12Z,15Z,18Z,21Z)-Tetracosaheptaenoyl-CoA + H2O (R07935, EC 4.2.1.119). Catalysed by (3R)-3-hydroxyacyl-CoA dehydrogenase / 3a,7a,12a-trihydroxy-5b-cholest-24-enoyl-CoA hydratase / enoyl-CoA hydratase 2: 138333440.
Step 3: (3R,6Z,9Z,12Z,15Z,18Z,21Z)-3-Hydroxytetracosahexaenoyl-CoA => (6Z,9Z,12Z,15Z,18Z,21Z)-3-Oxotetracosahexaenoyl-CoA. (3R,6Z,9Z,12Z,15Z,18Z,21Z)-3-Hydroxytetracosahexaenoyl-CoA + NAD+ <=> (6Z,9Z,12Z,15Z,18Z,21Z)-3-Oxotetracosahexaenoyl-CoA + NADH + H+ (R07936, EC 1.1.1.-). Catalysed by (3R)-3-hydroxyacyl-CoA dehydrogenase / 3a,7a,12a-trihydroxy-5b-cholest-24-enoyl-CoA hydratase / enoyl-CoA hydratase 2: 138333440.
Step 4: (6Z,9Z,12Z,15Z,18Z,21Z)-3-Oxotetracosahexaenoyl-CoA => (4Z,7Z,10Z,13Z,16Z,19Z)-Docosahexaenoyl-CoA. (4Z,7Z,10Z,13Z,16Z,19Z)-Docosahexaenoyl-CoA + Acetyl-CoA <=> CoA + (6Z,9Z,12Z,15Z,18Z,21Z)-3-Oxotetracosahexaenoyl-CoA (R07937, EC 2.3.1.16, 2.3.1.176). Catalysed by acetyl-CoA acyltransferase 1: 138314156; sterol carrier protein 2: 138324930, 138325419.
Step 5: New starting compound: (6Z,9Z,12Z,15Z,18Z)-Tetracosapentaenoyl-CoA => (2E,6Z,9Z,12Z,15Z,18Z)-Tetracosahexaenoyl-CoA. (6Z,9Z,12Z,15Z,18Z)-Tetracosapentaenoyl-CoA + Oxygen <=> (2E,6Z,9Z,12Z,15Z,18Z)-Tetracosahexaenoyl-CoA + Hydrogen peroxide (R07950, EC 1.3.3.6). Catalysed by acyl-CoA oxidase: 138304629, 138308468, 138308670, 138308802, 138309439, 138309815, 138309823, 138309862, 138330541.
Step 6: (2E,6Z,9Z,12Z,15Z,18Z)-Tetracosahexaenoyl-CoA => (3R,6Z,9Z,12Z,15Z,18Z)-3-Hydroxytetracosapentaenoyl-CoA. (3R,6Z,9Z,12Z,15Z,18Z)-3-Hydroxytetracosapentaenoyl-CoA <=> (2E,6Z,9Z,12Z,15Z,18Z)-Tetracosahexaenoyl-CoA + H2O (R07951, EC 4.2.1.119). Catalysed by (3R)-3-hydroxyacyl-CoA dehydrogenase / 3a,7a,12a-trihydroxy-5b-cholest-24-enoyl-CoA hydratase / enoyl-CoA hydratase 2: 138333440.
Step 7: (3R,6Z,9Z,12Z,15Z,18Z)-3-Hydroxytetracosapentaenoyl-CoA => (6Z,9Z,12Z,15Z,18Z)-3-Oxotetracosapentaenoyl-CoA. (3R,6Z,9Z,12Z,15Z,18Z)-3-Hydroxytetracosapentaenoyl-CoA + NAD+ <=> (6Z,9Z,12Z,15Z,18Z)-3-Oxotetracosapentaenoyl-CoA + NADH + H+ (R07952, EC 1.1.1.-). Catalysed by (3R)-3-hydroxyacyl-CoA dehydrogenase / 3a,7a,12a-trihydroxy-5b-cholest-24-enoyl-CoA hydratase / enoyl-CoA hydratase 2: 138333440.
Step 8: (6Z,9Z,12Z,15Z,18Z)-3-Oxotetracosapentaenoyl-CoA => (4Z,7Z,10Z,13Z,16Z)-Docosapentaenoyl-CoA. (4Z,7Z,10Z,13Z,16Z)-Docosapentaenoyl-CoA + Acetyl-CoA <=> CoA + (6Z,9Z,12Z,15Z,18Z)-3-Oxotetracosapentaenoyl-CoA (R07953, EC 2.3.1.16, 2.3.1.176). Catalysed by acetyl-CoA acyltransferase 1: 138314156; sterol carrier protein 2: 138324930, 138325419.

Reaction sequence 5
Step 1: Acetyl-CoA => Malonyl-CoA. ATP + Acetyl-CoA + HCO3- <=> ADP + Orthophosphate + Malonyl-CoA (R00742, EC 6.4.1.2). Catalysed by acetyl-CoA carboxylase / biotin carboxylase 1: 138331435.
Step 2: Malonyl-CoA => Malonyl-[acyl-carrier protein]. Malonyl-CoA + Acyl-carrier protein <=> CoA + Malonyl-[acyl-carrier protein] (R01626, EC 2.3.1.39, 2.3.1.85). Catalysed by [acyl-carrier-protein] S-malonyltransferase: 138315910; fatty acid synthase, animal type: 138322617, 138323618.
Step 3: From the substrate of step 1: Acetyl-CoA => Acetyl-[acyl-carrier protein]. Acetyl-CoA + Acyl-carrier protein <=> CoA + Acetyl-[acyl-carrier protein] (R01624, EC 2.3.1.85). Catalysed by fatty acid synthase, animal type: 138322617, 138323618.
Step 4: Acetyl-[acyl-carrier protein] + Malonyl-[acyl-carrier protein] => Acetoacetyl-[acp]. Reaction R04355 (138322617, 138323618, 138331944), as in step 1 of reaction sequence 1.

Further reactions
Hexadecanoic acid => Palmitoyl-CoA. ATP + Hexadecanoic acid + CoA <=> AMP + Palmitoyl-CoA + Diphosphate (R01280, EC 6.2.1.3). Catalysed by long-chain-fatty-acid---CoA ligase: 138308222, 138323313, 138323869; long-chain-fatty-acid---CoA ligase: 138332949, 138332950.
Hexadecanoyl-[acp] => Hexadecanoic acid. Hexadecanoyl-[acp] + H2O <=> Acyl-carrier protein + Hexadecanoic acid (R01706, EC 2.3.1.85). Catalysed by fatty acid synthase, animal type: 138322617, 138323618.
Hexadecanoyl-[acp] => 3-Oxostearoyl-[acp]. Hexadecanoyl-[acp] + Malonyl-[acyl-carrier protein] <=> 3-Oxostearoyl-[acp] + Acyl-carrier protein + CO2 (R07762, EC 2.3.1.179, 2.3.1.199). Catalysed by 3-oxoacyl-[acyl-carrier-protein] synthase II: 138331944; elongation of very long chain fatty acids protein 6: 138323833, 138324568.
Palmitoyl-CoA => Hexadecanoic acid. Palmitoyl-CoA + H2O <=> CoA + Hexadecanoic acid (R01274, EC 3.1.2.22). Catalysed by palmitoyl-protein thioesterase: 138320826, 138320867, 138324759, 138326159.
Palmitoyl-CoA => 3-Oxostearoyl-CoA. Malonyl-CoA + Palmitoyl-CoA <=> 3-Oxostearoyl-CoA + CoA + CO2 (R07758, EC 2.3.1.199). Catalysed by elongation of very long chain fatty acids protein 6: 138323833, 138324568.
3-Oxostearoyl-CoA => 3-Hydroxyoctadecanoyl-CoA. 3-Oxostearoyl-CoA + NADPH + H+ <=> 3-Hydroxyoctadecanoyl-CoA + NADP+ (R07759, EC 1.1.1.330). Catalysed by 17beta-estradiol 17-dehydrogenase / very-long-chain 3-oxoacyl-CoA reductase: 138329480.
3-Hydroxyoctadecanoyl-CoA => (2E)-Octadecenoyl-CoA. 3-Hydroxyoctadecanoyl-CoA <=> (2E)-Octadecenoyl-CoA + H2O (R07760, EC 4.2.1.134). Catalysed by very-long-chain (3R)-3-hydroxyacyl-CoA dehydratase: 138309537, 138333232.
(2E)-Octadecenoyl-CoA => Stearoyl-CoA. (2E)-Octadecenoyl-CoA + NADPH + H+ <=> Stearoyl-CoA + NADP+ (R07761, EC 1.3.1.93). Catalysed by very-long-chain enoyl-CoA reductase: 138325250.
Links Stearoyl-CoA and Oleoyl-CoA. Stearoyl-CoA + 2 Ferrocytochrome b5 + Oxygen + 2 H+ <=> Oleoyl-CoA + 2 Ferricytochrome b5 + 2 H2O (R02222, EC 1.14.19.1). Catalysed by stearoyl-CoA desaturase (Delta-9 desaturase): 138322866, 138336829.
Linoleoyl-CoA => gamma-Linolenoyl-CoA. Linoleoyl-CoA + 2 Ferrocytochrome b5 + Oxygen + 2 H+ <=> gamma-Linolenoyl-CoA + 2 Ferricytochrome b5 + 2 H2O (R03814, EC 1.14.19.3). Catalysed by acyl-CoA 6-desaturase (Delta-6 desaturase): 138310270, 138310774, 138312538.
(9Z,12Z,15Z)-Octadecatrienoyl-CoA => (6Z,9Z,12Z,15Z)-Octadecatetraenoyl-CoA. (9Z,12Z,15Z)-Octadecatrienoyl-CoA + 2 Ferrocytochrome b5 + Oxygen + 2 H+ <=> (6Z,9Z,12Z,15Z)-Octadecatetraenoyl-CoA + 2 Ferricytochrome b5 + 2 H2O (R07933, EC 1.14.19.3). Catalysed by acyl-CoA 6-desaturase (Delta-6 desaturase): 138310270, 138310774, 138312538.
Oleoyl-CoA => (6Z,9Z)-Octadecadienoyl-CoA. Oleoyl-CoA + 2 Ferrocytochrome b5 + Oxygen + 2 H+ <=> (6Z,9Z)-Octadecadienoyl-CoA + 2 Ferricytochrome b5 + 2 H2O (R12167, EC 1.14.19.3). Catalysed by acyl-CoA 6-desaturase (Delta-6 desaturase): 138310270, 138310774, 138312538.
L-Palmitoylcarnitine => Palmitoyl-CoA. Palmitoyl-CoA + L-Carnitine <=> CoA + L-Palmitoylcarnitine (R01923, EC 2.3.1.21). Catalysed by carnitine O-palmitoyltransferase 1, liver isoform: 138306619, 138318773, 138333660; carnitine O-palmitoyltransferase 2: 138336751.
(9Z,12Z,15Z,18Z,21Z)-Tetracosapentaenoyl-CoA => (6Z,9Z,12Z,15Z,18Z,21Z)-Tetracosahexaenoyl-CoA. (9Z,12Z,15Z,18Z,21Z)-Tetracosapentaenoyl-CoA + 2 Ferrocytochrome b5 + Oxygen + 2 H+ <=> (6Z,9Z,12Z,15Z,18Z,21Z)-Tetracosahexaenoyl-CoA + 2 Ferricytochrome b5 + 2 H2O (R11110, EC 1.14.19.3). Catalysed by acyl-CoA 6-desaturase (Delta-6 desaturase): 138310270, 138310774, 138312538.
(9Z,12Z,15Z,18Z)-Tetracosatetraenoyl-CoA => (6Z,9Z,12Z,15Z,18Z)-Tetracosapentaenoyl-CoA. (9Z,12Z,15Z,18Z)-Tetracosatetraenoyl-CoA + 2 Ferrocytochrome b5 + Oxygen + 2 H+ <=> (6Z,9Z,12Z,15Z,18Z)-Tetracosapentaenoyl-CoA + 2 Ferricytochrome b5 + 2 H2O (R11111, EC 1.14.19.3). Catalysed by acyl-CoA 6-desaturase (Delta-6 desaturase): 138310270, 138310774, 138312538.
Icosenoyl-CoA => (8Z,11Z)-Icosadienoyl-CoA. Icosenoyl-CoA + 2 Ferrocytochrome b5 + Oxygen + 2 H+ <=> (8Z,11Z)-Icosadienoyl-CoA + 2 Ferricytochrome b5 + 2 H2O (R12168, EC 1.14.19.3). Catalysed by acyl-CoA 6-desaturase (Delta-6 desaturase): 138310270, 138310774, 138312538.
(11Z,14Z,17Z)-Icosatrienoyl-CoA => (8Z,11Z,14Z,17Z)-Icosatetraenoyl-CoA. (11Z,14Z,17Z)-Icosatrienoyl-CoA + 2 Ferrocytochrome b5 + Oxygen + 2 H+ <=> (8Z,11Z,14Z,17Z)-Icosatetraenoyl-CoA + 2 Ferricytochrome b5 + 2 H2O (R12170, EC 1.14.19.3). Catalysed by acyl-CoA 6-desaturase (Delta-6 desaturase): 138310270, 138310774, 138312538.
(11Z,14Z)-Icosadienoyl-CoA => 8,11,14-Eicosatrienoyl-CoA. (11Z,14Z)-Icosadienoyl-CoA + 2 Ferrocytochrome b5 + Oxygen + 2 H+ <=> 8,11,14-Eicosatrienoyl-CoA + 2 Ferricytochrome b5 + 2 H2O (R12171, EC 1.14.19.3). Catalysed by acyl-CoA 6-desaturase (Delta-6 desaturase): 138310270, 138310774, 138312538.
Malonate => Malonyl-CoA. ATP + Malonate + CoA <=> AMP + Diphosphate + Malonyl-CoA (R12300, EC 6.2.1.76, 6.2.1.-). Catalysed by malonyl-CoA/methylmalonyl-CoA synthetase: 138315676.

Other genes on the map
138325466: very long chain fatty acid elongase 5-like isoform X1 [K10244; EC 2.3.1.199]
138323831: very long chain fatty acid elongase 5-like [K10249; EC 2.3.1.199]
138325246: very long chain fatty acid elongase 4-like [K10249; EC 2.3.1.199]
138325248: very long chain fatty acid elongase 4-like [K10249; EC 2.3.1.199]
138330411: very long chain fatty acid elongase 4-like [K10249; EC 2.3.1.199]
138330412: very long chain fatty acid elongase 4-like isoform X1 [K10249; EC 2.3.1.199]
138319324: very long chain fatty acid elongase 1-like isoform X1 [K10250; EC 2.3.1.199]
138325506: very long chain fatty acid elongase 7-like [K10250; EC 2.3.1.199]
138321523: (3R)-3-hydroxyacyl-CoA dehydrogenase-like [K13370; EC 1.1.1.62, 1.1.1.239]

The pathway described above: Fatty acid metabolism - Argopecten irradians (bay scallop)
KEGG pathway airr01212
Class: Pathway map

Modules complete in this genome
beta-Oxidation, acyl-CoA synthesis (M00086)
Fatty acid elongation in endoplasmic reticulum (M00415)
Fatty acid biosynthesis, initiation (M00082)
Fatty acid biosynthesis, elongation (M00083)
Fatty acid elongation in mitochondria (M00085)
beta-Oxidation (M00087)
beta-Oxidation, peroxisome, VLCFA (M00861)
